Nicotinate and nicotinamide metabolism in Shigella flexneri serotype X (strain 2002017)
Subsystem of Path2Models BMID000000142334, a genome-scale metabolic model of Shigella flexneri serotype X (strain 2002017). It holds 16 reactions and 17 genes.
The model assigns no subsystems; reactions are grouped by the KEGG pathway of their KEGG reaction, so a group may be only a fragment of its pathway. Arrows are two-way because the pipeline did not curate directions.

reaction | equation | compartment | EC | gene rule | PMID
glycerone phosphate:iminosuccinate alkyltransferase (cyclizing) | Iminoaspartate + glycerone phosphate <-> 2 H2O + quinolinate(2-) + phosphate | intracellular | 2.5.1.72 | SFxv_0610 | -
Nicotinate-nucleotide:pyrophosphate phosphoribosyltransferase (carboxylating) | 2 H(+) + 5-phosphoribosyl diphosphate + quinolinate(2-) <-> diphosphate(3-) + CO(2) + nicotinate beta-D-ribonucleotide | intracellular | 2.4.2.19 | SFxv_0112 | -
Deamino-NAD+ nucleotidohydrolase | H2O + deamido-NAD(2-) <-> 2 H(+) + AMP + nicotinate beta-D-ribonucleotide | intracellular | 3.6.1.22, 3.6.1.9 | SFxv_4435 | -
Nicotinate D-ribonucleotide phosphohydrolase | nicotinate beta-D-ribonucleotide + H2O <-> beta-D-ribosylnicotinate + phosphate | intracellular | 3.1.3.5 | SFxv_0470 or SFxv_2612 or SFxv_3035 or SFxv_4798 or SFxv_5032 | -
Nicotinate D-ribonucleoside:orthophosphate ribosyltransferase | H(+) + nicotinate + alpha-D-ribose 1-phosphate(2-) <-> beta-D-ribosylnicotinate + phosphate | intracellular | 2.4.2.1 | SFxv_4809 | -
ATP:nicotinamide-nucleotide adenylyltransferase | H(+) + nicotinate beta-D-ribonucleotide + ATP <-> diphosphate(3-) + deamido-NAD(2-) | intracellular | 2.7.7.1, 2.7.7.18 | SFxv_0709 | -
deamido-NAD+:ammonia ligase (AMP-forming) | H(+) + diphosphate(3-) + AMP + NAD(+) <-> NH4(+) + ATP + deamido-NAD(2-) | intracellular | 6.3.1.5, 6.3.5.1 | SFxv_1676 | -
Deamido-NAD+:L-glutamine amido-ligase (AMP-forming) | H2O + ATP + deamido-NAD(2-) + L-glutamine zwitterion <-> H(+) + diphosphate(3-) + AMP + NAD(+) + L-glutamate | intracellular | 6.3.1.5, 6.3.5.1 | SFxv_1676 | -
NAD+ phosphohydrolase | H2O + NAD(+) <-> 2 H(+) + AMP + beta-nicotinamide D-ribonucleotide | intracellular | 3.6.1.22, 3.6.1.9, 6.5.1.2 | SFxv_4435 | -
ATP:nicotinamide-nucleotide adenylyltransferase | H(+) + ATP + beta-nicotinamide D-ribonucleotide <-> diphosphate(3-) + NAD(+) | intracellular | 2.7.7.1, 2.7.7.18 | SFxv_0709 | -
ATP:NAD+ 2'-phosphotransferase | H(+) + NADP(+) + ADP <-> ATP + NAD(+) | intracellular | 2.7.1.23 | SFxv_2933 or SFxv_1819 or SFxv_1820 or SFxv_4407 | -
NADPH:NAD+ oxidoreductase | NADPH + NAD(+) <-> NADH(2-) + NADP(+) | intracellular | 1.6.1.1, 1.6.1.2 | SFxv_4407 or SFxv_1819 or SFxv_1820 or SFxv_2933 | -
Nicotinate D-ribonucleotide:diphosphate phosphoribosyltransferase | H(+) + nicotinate + 5-phosphoribosyl diphosphate <-> diphosphate(3-) + nicotinate beta-D-ribonucleotide | intracellular | 2.4.2.11 | SFxv_1003 | -
Nicotinamide ribonucleotide phosphohydrolase | H2O + beta-nicotinamide D-ribonucleotide <-> beta-nicotinamide D-riboside + phosphate | intracellular | 3.1.3.5 | SFxv_0470 or SFxv_2612 or SFxv_3035 or SFxv_4798 or SFxv_5032 | -
N-Ribosylnicotinamide:orthophosphate ribosyltransferase | H(+) + nicotinamide + alpha-D-ribose 1-phosphate(2-) <-> beta-nicotinamide D-riboside + phosphate | intracellular | 2.4.2.1 | SFxv_4809 | -
Nicotinamide amidohydrolase | H2O + nicotinamide <-> NH4(+) + nicotinate | intracellular | 3.5.1.19 | SFxv_1641 | -

Genes: SFxv_4435, SFxv_0610, SFxv_0112, SFxv_0470, SFxv_2612, SFxv_3035, SFxv_4798, SFxv_5032, SFxv_4809, SFxv_0709, SFxv_1676, SFxv_1003, SFxv_1641, SFxv_2933, SFxv_1819, SFxv_1820, SFxv_4407